AGORA2 Leclercia adecarboxylata KY2: Glycerophospholipid metabolism (part 1 of 2)
Organism: Leclercia adecarboxylata KY2
189 reactions and 25 genes.
Reactions are grouped by the subsystem they have in other AGORA2 strains.

1. 14-methyl-hexa-decanoyl-ACP[acyl-carrier-protein] transferase (AIHPDCOATA), EC 2.3.1.180
   14-methyl-hexa-decanoyl-ACP + CoA ⇌ acyl carrier protein + fa12coa,Anteiso-C17:0 CoA Anteisoheptadecanoyl-CoA  (cytoplasm)
   Genes: RP28_RS02310 or RP28_RS02955

2. 2-methylbutanoyl-CoA[acyl-carrier-protein] transferase (2MBCOATA), EC 2.3.1.180
   2-methylbutanoyl-CoA(4-) + acyl carrier protein ⇌ 2-methylbutanoyl-ACP,2-methylbutyryl-ACP + CoA  (cytoplasm)
   Genes: RP28_RS02310 or RP28_RS02955

3. 12-methyl-tetra-decanoyl-ACP[acyl-carrier-protein] transferase (AIPDCOATA), EC 2.3.1.180
   12-methyl-tetra-decanoyl-ACP + CoA ⇌ acyl carrier protein + fa4coa,Anteiso-C15:0 CoA Anteisopentadecanoyl-CoA  (cytoplasm)
   Genes: RP28_RS02310 or RP28_RS02955

4. 2-methylpropionyl-CoA[acyl-carrier-protein] transferase (IBCOATA), EC 2.3.1.180
   acyl carrier protein + isobutyryl-CoA(4-) ⇌ 2-methylpropionyl-ACP,isobutyryl-ACP + CoA  (cytoplasm)
   Genes: RP28_RS02310 or RP28_RS02955

5. 14-methyl-pentadecanoyl-ACP[acyl-carrier-protein] transferase (IHDCOATA), EC 2.3.1.180
   14-methyl-pentadecanoyl-ACP + CoA ⇌ acyl carrier protein + fa6coa,Iso-C16:0 CoA Isohexadecanoyl-CoA  (cytoplasm)
   Genes: RP28_RS02955 or RP28_RS02310

6. 15-methyl-hexa-decanoyl-ACP[acyl-carrier-protein] transferase (IHPDCOATA), EC 2.3.1.180
   15-methyl-hexa-decanoyl-ACP + CoA ⇌ acyl carrier protein + fa11coa, Iso-C17:0 CoA Isoheptadecanoyl-CoA  (cytoplasm)
   Genes: RP28_RS02955 or RP28_RS02310

7. 13-methyl-tetra-decanoyl-ACP[acyl-carrier-protein] transferase (IPDCOATA), EC 2.3.1.180
   13-methyl-tetra-decanoyl-ACP + CoA ⇌ acyl carrier protein + fa3coa,Iso-C15:0 CoA Isopentadecanoyl-CoA  (cytoplasm)
   Genes: RP28_RS02955 or RP28_RS02310

8. 12-methyl-tridecanoyl-ACP[acyl-carrier-protein] transferase (ITDCOATA), EC 2.3.1.180
   12-methyl-tridecanoyl-ACP + CoA ⇌ acyl carrier protein + fa1coa,Iso-C14:0 CoA Isotetradecanoyl-CoA  (cytoplasm)
   Genes: RP28_RS02310 or RP28_RS02955

9. 3-methylbutanoyl-CoA[acyl-carrier-protein] transferase (IVCOATA), EC 2.3.1.180
   acyl carrier protein + Isovaleryl-CoA ⇌ 3-methylbutanoyl-ACP,isovaleryl-ACP + CoA  (cytoplasm)
   Genes: RP28_RS02955 or RP28_RS02310

10. hexadecanoyl-ACP[acyl-carrier-protein] transferase (PMTCOATA), EC 2.3.1.180
   CoA + Palmitoyl-ACP (n-C16:0ACP) ⇌ acyl carrier protein + Palmitoyl-CoA (n-C16:0CoA)  (cytoplasm)
   Genes: RP28_RS02955 or RP28_RS02310

11. stearyl-ACP[acyl-carrier-protein] transferase (STCOATA), EC 2.3.1.180
   CoA + Octadecanoyl-ACP (n-C18:0ACP) ⇌ acyl carrier protein + Stearoyl-CoA (n-C18:0CoA)  (cytoplasm)
   Genes: RP28_RS02310 or RP28_RS02955

12. tetradecanoyl-ACP[acyl-carrier-protein] transferase (TDCOATA), EC 2.3.1.180
   CoA + Myristoyl-ACP (n-C14:0ACP) ⇌ acyl carrier protein + Tetradecanoyl-CoA (n-C14:0CoA)  (cytoplasm)
   Genes: RP28_RS02955 or RP28_RS02310

13. myristoyl-1-acylglycerol-3-phosphate O-acyltransferase (ACOAAGPAT140), EC 2.3.1.51
   1-tetradecanoyl-sn-glycerol 3-phosphate + Tetradecanoyl-CoA (n-C14:0CoA) → CoA + 1,2-ditetradecanoyl-sn-glycerol 3-phosphate  (cytoplasm)
   Genes: RP28_RS18275

14. CDP-diacylglycerol synthetase (n-C14:0) (DASYN140), EC 2.7.7.41
   CTP + H+ + 1,2-ditetradecanoyl-sn-glycerol 3-phosphate → CDP-1,2-ditetradecanoylglycerol + Diphosphate  (cytoplasm)
   Genes: RP28_RS10270

15. CDP-Diacylglycerol pyrophostatase (n-C14:0) (CDAPPA140), EC 3.6.1.26
   CDP-1,2-ditetradecanoylglycerol + H2O → CMP + 2 H+ + 1,2-ditetradecanoyl-sn-glycerol 3-phosphate  (cytoplasm)
   Genes: RP28_RS20100

16. Phosphatidylglycerol synthase (n-C14:0) (PGSA140), EC 2.7.8.5
   CDP-1,2-ditetradecanoylglycerol + Glycerol 3-phosphate → CMP + H+ + Phosphatidylglycerophosphate (ditetradecanoyl, n-C14:0)  (cytoplasm)
   Genes: RP28_RS13475

17. phosphatidylglycerol phosphate phosphatase (n-C14:0) (PGPP140), EC 3.1.3.27
   H2O + Phosphatidylglycerophosphate (ditetradecanoyl, n-C14:0) → Phosphatidylglycerol (ditetradecanoyl, n-C14:0) + phosphate  (cytoplasm)
   Genes: RP28_RS18535

18. myristoyl-cardiolipin synthase (CLPNS140), EC 2.7.8.-
   2 Phosphatidylglycerol (ditetradecanoyl, n-C14:0) ⇌ cardiolipin (tetratetradecanoyl, n-C14:0) + Glycerol  (cytoplasm)
   Genes: RP28_RS12250 or RP28_RS05420

19. palmitoyl-cardiolipin synthase (CLPNS160), EC 2.7.8.-
   2 Phosphatidylglycerol (dihexadecanoyl, n-C16:0) ⇌ cardiolipin (tetrahexadecanoyl, n-C16:0) + Glycerol  (cytoplasm)
   Genes: RP28_RS05420 or RP28_RS12250

20. stearoyl-cardiolipin synthase (CLPNS180), EC 2.7.8.-
   2 Phosphatidylglycerol (dioctadecanoyl, n-C18:0) ⇌ cardiolipin (tetraoctadecanoyl, n-C18:0) + Glycerol  (cytoplasm)
   Genes: RP28_RS12250 or RP28_RS05420

21. anteisopentadecanoyl-cardiolipin synthase (CLPNSAI15), EC 2.7.8.-
   2 Phosphatidylglycerol (12-methyl-tetradecanoyl, anteiso-C15) ⇌ cardiolipin (12-methyl-tetradecanoyl, anteiso-C15) + Glycerol  (cytoplasm)
   Genes: RP28_RS05420 or RP28_RS12250

22. anteisoheptadecanoyl-cardiolipin synthase (CLPNSAI17), EC 2.7.8.-
   2 Phosphatidylglycerol (14-methyl-hexadecanoyl, anteiso-C17) ⇌ cardiolipin (14-methyl-hexadecanoyl, anteiso-C17) + Glycerol  (cytoplasm)
   Genes: RP28_RS12250 or RP28_RS05420

23. isotetradecanoyl-cardiolipin synthase (CLPNSI14), EC 2.7.8.-
   2 Phosphatidylglycerol (12-methyltridecanoyl, iso-C14) ⇌ cardiolipin (12-methyl-tridecanoyl, iso-C14) + Glycerol  (cytoplasm)
   Genes: RP28_RS12250 or RP28_RS05420

24. isopentadecanoyl-cardiolipin synthase (CLPNSI15), EC 2.7.8.-
   2 Phosphatidylglycerol (13-methyltetradecanoyl, iso-C15) ⇌ cardiolipin (13-methyl-tetradecanoyl, iso-C15) + Glycerol  (cytoplasm)
   Genes: RP28_RS12250 or RP28_RS05420

25. isohexadecanoyl-cardiolipin synthase (CLPNSI16), EC 2.7.8.-
   2 Phosphatidylglycerol (14-methylpentadecanoyl, iso-C16) ⇌ cardiolipin (14-methyl-pentadecanoyl, iso-C16) + Glycerol  (cytoplasm)
   Genes: RP28_RS05420 or RP28_RS12250

26. isoheptadecanoyl-cardiolipin synthase (CLPNSI17), EC 2.7.8.-
   2 Phosphatidylglycerol (15-methyl-hexadecanoyl, iso-C17) ⇌ cardiolipin (15-methyl-hexadecanoyl, iso-C17) + Glycerol  (cytoplasm)
   Genes: RP28_RS12250 or RP28_RS05420

27. Glycerol dehydrogenase (GLYCDx), EC 1.1.1.6
   Glycerol + NAD+ → glycerone + H+ + NADH  (cytoplasm)
   Genes: RP28_RS16110

28. dihydroxyacetone kinase (DHAK), EC 2.7.1.29
   ATP + glycerone → ADP + Dihydroxyacetone phosphate + H+  (cytoplasm)
   Genes: RP28_RS17270

29. Glycerol-3-Phosphate Dehydrogenase (NAD) (G3PD1), EC 1.1.1.94
   Glycerol 3-phosphate + NAD+ ⇌ Dihydroxyacetone phosphate + H+ + NADH  (cytoplasm)
   Genes: RP28_RS09410

30. Glycerol Kinase (GLYK), EC 2.7.1.30
   ATP + Glycerol → ADP + Glycerol 3-phosphate + H+  (cytoplasm)
   Genes: RP28_RS20065

31. glycerol-3-phosphate acyltransferase (C12:0) (G3PAT120), EC 2.3.1.15
   Dodecanoyl-ACP (n-C12:0ACP) + Glycerol 3-phosphate → 1-acyl-sn-glycerol 3-phosphate(2-) + acyl carrier protein  (cytoplasm)
   Genes: RP28_RS18905 or (RP28_RS02945 and RP28_RS18080)

32. 1-tetradecanoyl-sn-glycerol 3-phosphate O-acyltransferase (n-C12:0) (AGPAT120), EC 2.3.1.51
   1-acyl-sn-glycerol 3-phosphate(2-) + Dodecanoyl-ACP (n-C12:0ACP) → acyl carrier protein + 1,2-didodecanoyl-sn-glycerol 3-phosphate  (cytoplasm)
   Genes: RP28_RS18275

33. CDP-diacylglycerol synthetase (n-C12:0) (DASYN120), EC 2.7.7.41
   CTP + H+ + 1,2-didodecanoyl-sn-glycerol 3-phosphate → CDP-1,2-didodecanoylglycerol + Diphosphate  (cytoplasm)
   Genes: RP28_RS10270

34. CDP-Diacylglycerol pyrophostatase (n-C12:0) (CDAPPA120), EC 3.6.1.26
   CDP-1,2-didodecanoylglycerol + H2O → CMP + 2 H+ + 1,2-didodecanoyl-sn-glycerol 3-phosphate  (cytoplasm)
   Genes: RP28_RS20100

35. Phosphatidylglycerol synthase (n-C12:0) (PGSA120), EC 2.7.8.5
   CDP-1,2-didodecanoylglycerol + Glycerol 3-phosphate → CMP + H+ + Phosphatidylglycerophosphate (didodecanoyl, n-C12:0)  (cytoplasm)
   Genes: RP28_RS13475

36. phosphatidylglycerol phosphate phosphatase (n-C14:0) (PGPP120), EC 3.1.3.27
   H2O + Phosphatidylglycerophosphate (didodecanoyl, n-C12:0) → Phosphatidylglycerol (didodecanoyl, n-C12:0) + phosphate  (cytoplasm)
   Genes: RP28_RS18535

37. Phosphatidylserine syntase (n-C12:0) (PSSA120), EC 2.7.8.8
   CDP-1,2-didodecanoylglycerol + L-serine → CMP + H+ + phosphatidylserine (didodecanoyl, n-C12:0)  (cytoplasm)
   Genes: RP28_RS07495

38. Phosphatidylserine decarboxylase (n-C12:0) (PSD120), EC 4.1.1.65
   H+ + phosphatidylserine (didodecanoyl, n-C12:0) → CO2 + phosphatidylethanolamine (didodecanoyl, n-C12:0)  (cytoplasm)
   Genes: RP28_RS00390

39. Lysophospholipase L1 (2-acylglycerophosphotidate, n-C12:0) (LPLIPAL1A120), EC 3.1.1.5
   1-acyl-sn-glycerol 3-phosphate(2-) + H2O → laurate + Glycerol 3-phosphate + H+  (cytoplasm)
   Genes: RP28_RS15035

40. glycerol-3-phosphate acyltransferase (C14:0) (G3PAT140), EC 2.3.1.15
   Glycerol 3-phosphate + Myristoyl-ACP (n-C14:0ACP) → 1-tetradecanoyl-sn-glycerol 3-phosphate + acyl carrier protein  (cytoplasm)
   Genes: RP28_RS18905 or (RP28_RS02945 and RP28_RS18080)

41. 1-tetradecanoyl-sn-glycerol 3-phosphate O-acyltransferase (n-C14:0) (AGPAT140), EC 2.3.1.51
   1-tetradecanoyl-sn-glycerol 3-phosphate + Myristoyl-ACP (n-C14:0ACP) → acyl carrier protein + 1,2-ditetradecanoyl-sn-glycerol 3-phosphate  (cytoplasm)
   Genes: RP28_RS18275

42. Lysophospholipase L1 (2-acylglycerophosphotidate, n-C14:0) (LPLIPAL1A140), EC 3.1.1.5
   1-tetradecanoyl-sn-glycerol 3-phosphate + H2O → Glycerol 3-phosphate + H+ + tetradecanoate (n-C14:0)  (cytoplasm)
   Genes: RP28_RS15035

43. glycerol-3-phosphate acyltransferase (C14:1) (G3PAT141), EC 2.3.1.15
   Glycerol 3-phosphate + cis-tetradec-7-enoyl-[acyl-carrier protein] (n-C14:1) → 1-tetradec-7-enoyl-sn-glycerol 3-phosphate + acyl carrier protein  (cytoplasm)
   Genes: RP28_RS18905 or (RP28_RS02945 and RP28_RS18080)

44. 1-tetradec-7-enoyl-sn-glycerol 3-phosphate O-acyltransferase (n-C14:1) (AGPAT141), EC 2.3.1.51
   1-tetradec-7-enoyl-sn-glycerol 3-phosphate + cis-tetradec-7-enoyl-[acyl-carrier protein] (n-C14:1) → acyl carrier protein + 1,2-ditetradec-7-enoyl-sn-glycerol 3-phosphate  (cytoplasm)
   Genes: RP28_RS18275

45. CDP-diacylglycerol synthetase (n-C14:1) (DASYN141), EC 2.7.7.41
   CTP + H+ + 1,2-ditetradec-7-enoyl-sn-glycerol 3-phosphate → CDP-1,2-ditetradec-7-enoylglycerol + Diphosphate  (cytoplasm)
   Genes: RP28_RS10270

46. CDP-Diacylglycerol pyrophostatase (n-C14:1) (CDAPPA141), EC 3.6.1.26
   CDP-1,2-ditetradec-7-enoylglycerol + H2O → CMP + 2 H+ + 1,2-ditetradec-7-enoyl-sn-glycerol 3-phosphate  (cytoplasm)
   Genes: RP28_RS20100

47. Phosphatidylglycerol synthase (n-C14:1) (PGSA141), EC 2.7.8.5
   CDP-1,2-ditetradec-7-enoylglycerol + Glycerol 3-phosphate → CMP + H+ + Phosphatidylglycerophosphate (ditetradec-7-enoyl, n-C14:1)  (cytoplasm)
   Genes: RP28_RS13475

48. phosphatidylglycerol phosphate phosphatase (n-C14:1) (PGPP141), EC 3.1.3.27
   H2O + Phosphatidylglycerophosphate (ditetradec-7-enoyl, n-C14:1) → Phosphatidylglycerol (ditetradec-7-enoyl, n-C14:1) + phosphate  (cytoplasm)
   Genes: RP28_RS18535

49. Phosphatidylserine syntase (n-C14:1) (PSSA141), EC 2.7.8.8
   CDP-1,2-ditetradec-7-enoylglycerol + L-serine → CMP + H+ + phosphatidylserine (ditetradec-7-enoyl, n-C14:1)  (cytoplasm)
   Genes: RP28_RS07495

50. Phosphatidylserine decarboxylase (n-C14:1) (PSD141), EC 4.1.1.65
   H+ + phosphatidylserine (ditetradec-7-enoyl, n-C14:1) → CO2 + phosphatidylethanolamine (ditetradec-7-enoyl, n-C14:1)  (cytoplasm)
   Genes: RP28_RS00390

51. Lysophospholipase L1 (2-acylglycerophosphotidate, n-C14:1) (LPLIPAL1A141), EC 3.1.1.5
   1-tetradec-7-enoyl-sn-glycerol 3-phosphate + H2O → Glycerol 3-phosphate + H+ + tetradecenoate (n-C14:1)  (cytoplasm)
   Genes: RP28_RS15035

52. glycerol-3-phosphate acyltransferase (C16:0) (G3PAT160), EC 2.3.1.15
   Glycerol 3-phosphate + Palmitoyl-ACP (n-C16:0ACP) → 1-hexadecanoyl-sn-glycerol 3-phosphate + acyl carrier protein  (cytoplasm)
   Genes: RP28_RS18905 or (RP28_RS18080 and RP28_RS02945)

53. palmitoyl-1-acylglycerol-3-phosphate O-acyltransferase (ACOAAGPAT160), EC 2.3.1.51
   1-hexadecanoyl-sn-glycerol 3-phosphate + Palmitoyl-CoA (n-C16:0CoA) → CoA + 1,2-dihexadecanoyl-sn-glycerol 3-phosphate  (cytoplasm)
   Genes: RP28_RS18275

54. CDP-diacylglycerol synthetase (n-C16:0) (DASYN160), EC 2.7.7.41
   CTP + H+ + 1,2-dihexadecanoyl-sn-glycerol 3-phosphate → CDP-1,2-dihexadecanoylglycerol + Diphosphate  (cytoplasm)
   Genes: RP28_RS10270

55. CDP-Diacylglycerol pyrophostatase (n-C16:0) (CDAPPA160), EC 3.6.1.26
   CDP-1,2-dihexadecanoylglycerol + H2O → CMP + 2 H+ + 1,2-dihexadecanoyl-sn-glycerol 3-phosphate  (cytoplasm)
   Genes: RP28_RS20100

56. Phosphatidylglycerol synthase (n-C16:0) (PGSA160), EC 2.7.8.5
   CDP-1,2-dihexadecanoylglycerol + Glycerol 3-phosphate → CMP + H+ + Phosphatidylglycerophosphate (dihexadecanoyl, n-C16:0)  (cytoplasm)
   Genes: RP28_RS13475

57. phosphatidylglycerol phosphate phosphatase (n-C16:0) (PGPP160), EC 3.1.3.27
   H2O + Phosphatidylglycerophosphate (dihexadecanoyl, n-C16:0) → Phosphatidylglycerol (dihexadecanoyl, n-C16:0) + phosphate  (cytoplasm)
   Genes: RP28_RS18535

58. Phosphatidylserine syntase (n-C16:0) (PSSA160), EC 2.7.8.8
   CDP-1,2-dihexadecanoylglycerol + L-serine → CMP + H+ + phosphatidylserine (dihexadecanoyl, n-C16:0)  (cytoplasm)
   Genes: RP28_RS07495

59. Phosphatidylserine decarboxylase (n-C16:0) (PSD160), EC 4.1.1.65
   H+ + phosphatidylserine (dihexadecanoyl, n-C16:0) → CO2 + phosphatidylethanolamine (dihexadecanoyl, n-C16:0)  (cytoplasm)
   Genes: RP28_RS00390

60. 1-hexadecanoyl-sn-glycerol 3-phosphate O-acyltransferase (n-C16:0) (AGPAT160), EC 2.3.1.51
   1-hexadecanoyl-sn-glycerol 3-phosphate + Palmitoyl-ACP (n-C16:0ACP) → acyl carrier protein + 1,2-dihexadecanoyl-sn-glycerol 3-phosphate  (cytoplasm)
   Genes: RP28_RS18275

61. Lysophospholipase L1 (2-acylglycerophosphotidate, n-C16:0) (LPLIPAL1A160), EC 3.1.1.5
   1-hexadecanoyl-sn-glycerol 3-phosphate + H2O → Glycerol 3-phosphate + H+ + Hexadecanoate (n-C16:0)  (cytoplasm)
   Genes: RP28_RS15035

62. glycerol-3-phosphate acyltransferase (C16:1) (G3PAT161), EC 2.3.1.15
   Glycerol 3-phosphate + cis-hexadec-9-enoyl-[acyl-carrier protein] (n-C16:1) → 1-hexadec-9-enoyl-sn-glycerol 3-phosphate + acyl carrier protein  (cytoplasm)
   Genes: RP28_RS18905 or (RP28_RS02945 and RP28_RS18080)

63. 1-hexadec-7-enoyl-sn-glycerol 3-phosphate O-acyltransferase (n-C16:1) (AGPAT161), EC 2.3.1.51
   1-hexadec-9-enoyl-sn-glycerol 3-phosphate + cis-hexadec-9-enoyl-[acyl-carrier protein] (n-C16:1) → acyl carrier protein + 1,2-dihexadec-9-enoyl-sn-glycerol 3-phosphate  (cytoplasm)
   Genes: RP28_RS18275

64. CDP-diacylglycerol synthetase (n-C16:1) (DASYN161), EC 2.7.7.41
   CTP + H+ + 1,2-dihexadec-9-enoyl-sn-glycerol 3-phosphate → CDP-1,2-dihexadec-9-enoylglycerol + Diphosphate  (cytoplasm)
   Genes: RP28_RS10270

65. CDP-Diacylglycerol pyrophostatase (n-C16:1) (CDAPPA161), EC 3.6.1.26
   CDP-1,2-dihexadec-9-enoylglycerol + H2O → CMP + 2 H+ + 1,2-dihexadec-9-enoyl-sn-glycerol 3-phosphate  (cytoplasm)
   Genes: RP28_RS20100

66. Phosphatidylglycerol synthase (n-C16:1) (PGSA161), EC 2.7.8.5
   CDP-1,2-dihexadec-9-enoylglycerol + Glycerol 3-phosphate → CMP + H+ + Phosphatidylglycerophosphate (dihexadec-9-enoyl, n-C16:1)  (cytoplasm)
   Genes: RP28_RS13475

67. phosphatidylglycerol phosphate phosphatase (n-C16:1) (PGPP161), EC 3.1.3.27
   H2O + Phosphatidylglycerophosphate (dihexadec-9-enoyl, n-C16:1) → Phosphatidylglycerol (dihexadec-9-enoyl, n-C16:1) + phosphate  (cytoplasm)
   Genes: RP28_RS18535

68. Phosphatidylserine syntase (n-C16:1) (PSSA161), EC 2.7.8.8
   CDP-1,2-dihexadec-9-enoylglycerol + L-serine → CMP + H+ + phosphatidylserine (dihexadec-9-enoyl, n-C16:1)  (cytoplasm)
   Genes: RP28_RS07495

69. Phosphatidylserine decarboxylase (n-C16:1) (PSD161), EC 4.1.1.65
   H+ + phosphatidylserine (dihexadec-9-enoyl, n-C16:1) → CO2 + phosphatidylethanolamine (dihexadec-9enoyl, n-C16:1)  (cytoplasm)
   Genes: RP28_RS00390

70. Lysophospholipase L1 (2-acylglycerophosphotidate, n-C16:1) (LPLIPAL1A161), EC 3.1.1.5
   1-hexadec-9-enoyl-sn-glycerol 3-phosphate + H2O → Glycerol 3-phosphate + H+ + Hexadecenoate (n-C16:1)  (cytoplasm)
   Genes: RP28_RS15035

71. glycerol-3-phosphate acyltransferase (C18:0) (G3PAT180), EC 2.3.1.15
   Glycerol 3-phosphate + Octadecanoyl-ACP (n-C18:0ACP) → 1-octadecanoyl-sn-glycerol 3-phosphate + acyl carrier protein  (cytoplasm)
   Genes: RP28_RS18905 or (RP28_RS18080 and RP28_RS02945)

72. stearoyl-1-acylglycerol-3-phosphate O-acyltransferase (ACOAAGPAT180), EC 2.3.1.51
   1-octadecanoyl-sn-glycerol 3-phosphate + Stearoyl-CoA (n-C18:0CoA) → CoA + 1,2-dioctadecanoyl-sn-glycerol 3-phosphate  (cytoplasm)
   Genes: RP28_RS18275

73. CDP-diacylglycerol synthetase (n-C18:0) (DASYN180), EC 2.7.7.41
   CTP + H+ + 1,2-dioctadecanoyl-sn-glycerol 3-phosphate → CDP-1,2-dioctadecanoylglycerol + Diphosphate  (cytoplasm)
   Genes: RP28_RS10270

74. CDP-Diacylglycerol pyrophostatase (n-C18:0) (CDAPPA180), EC 3.6.1.26
   CDP-1,2-dioctadecanoylglycerol + H2O → CMP + 2 H+ + 1,2-dioctadecanoyl-sn-glycerol 3-phosphate  (cytoplasm)
   Genes: RP28_RS20100

75. Phosphatidylglycerol synthase (n-C18:0) (PGSA180), EC 2.7.8.5
   CDP-1,2-dioctadecanoylglycerol + Glycerol 3-phosphate → CMP + H+ + Phosphatidylglycerophosphate (dioctadecanoyl, n-C18:0)  (cytoplasm)
   Genes: RP28_RS13475

76. phosphatidylglycerol phosphate phosphatase (n-C18:0) (PGPP180), EC 3.1.3.27
   H2O + Phosphatidylglycerophosphate (dioctadecanoyl, n-C18:0) → Phosphatidylglycerol (dioctadecanoyl, n-C18:0) + phosphate  (cytoplasm)
   Genes: RP28_RS18535

77. Phosphatidylserine syntase (n-C18:0) (PSSA180), EC 2.7.8.8
   CDP-1,2-dioctadecanoylglycerol + L-serine → CMP + H+ + phosphatidylserine (dioctadecanoyl, n-C18:0)  (cytoplasm)
   Genes: RP28_RS07495

78. Phosphatidylserine decarboxylase (n-C18:0) (PSD180), EC 4.1.1.65
   H+ + phosphatidylserine (dioctadecanoyl, n-C18:0) → CO2 + phosphatidylethanolamine (dioctadecanoyl, n-C18:0)  (cytoplasm)
   Genes: RP28_RS00390

79. 1-octadecanoyl-sn-glycerol 3-phosphate O-acyltransferase (n-C18:0) (AGPAT180), EC 2.3.1.51
   1-octadecanoyl-sn-glycerol 3-phosphate + Octadecanoyl-ACP (n-C18:0ACP) → acyl carrier protein + 1,2-dioctadecanoyl-sn-glycerol 3-phosphate  (cytoplasm)
   Genes: RP28_RS18275

80. Lysophospholipase L1 (2-acylglycerophosphotidate, n-C18:0) (LPLIPAL1A180), EC 3.1.1.5
   1-octadecanoyl-sn-glycerol 3-phosphate + H2O → Glycerol 3-phosphate + H+ + octadecanoate (n-C18:0)  (cytoplasm)
   Genes: RP28_RS15035

81. glycerol-3-phosphate acyltransferase (C18:1) (G3PAT181), EC 2.3.1.15
   Glycerol 3-phosphate + cis-octadec-11-enoyl-[acyl-carrier protein] (n-C18:1) → 1-octadec-11-enoyl-sn-glycerol 3-phosphate + acyl carrier protein  (cytoplasm)
   Genes: RP28_RS18905 or (RP28_RS18080 and RP28_RS02945)

82. 1-octadec-7-enoyl-sn-glycerol 3-phosphate O-acyltransferase (n-C18:1) (AGPAT181), EC 2.3.1.51
   1-octadec-11-enoyl-sn-glycerol 3-phosphate + cis-octadec-11-enoyl-[acyl-carrier protein] (n-C18:1) → acyl carrier protein + 1,2-dioctadec-11-enoyl-sn-glycerol 3-phosphate  (cytoplasm)
   Genes: RP28_RS18275

83. CDP-diacylglycerol synthetase (n-C18:1) (DASYN181), EC 2.7.7.41
   CTP + H+ + 1,2-dioctadec-11-enoyl-sn-glycerol 3-phosphate → CDP-1,2-dioctadec-11-enoylglycerol + Diphosphate  (cytoplasm)
   Genes: RP28_RS10270

84. CDP-Diacylglycerol pyrophostatase (n-C18:1) (CDAPPA181), EC 3.6.1.26
   CDP-1,2-dioctadec-11-enoylglycerol + H2O → CMP + 2 H+ + 1,2-dioctadec-11-enoyl-sn-glycerol 3-phosphate  (cytoplasm)
   Genes: RP28_RS20100

85. Phosphatidylglycerol synthase (n-C18:1) (PGSA181), EC 2.7.8.5
   CDP-1,2-dioctadec-11-enoylglycerol + Glycerol 3-phosphate → CMP + H+ + Phosphatidylglycerophosphate (dioctadec-11-enoyl, n-C18:1)  (cytoplasm)
   Genes: RP28_RS13475

86. phosphatidylglycerol phosphate phosphatase (n-C18:1) (PGPP181), EC 3.1.3.27
   H2O + Phosphatidylglycerophosphate (dioctadec-11-enoyl, n-C18:1) → Phosphatidylglycerol (dioctadec-11-enoyl, n-C18:1) + phosphate  (cytoplasm)
   Genes: RP28_RS18535

87. Phosphatidylserine syntase (n-C18:1) (PSSA181), EC 2.7.8.8
   CDP-1,2-dioctadec-11-enoylglycerol + L-serine → CMP + H+ + phosphatidylserine (dioctadec-11-enoyl, n-C18:1)  (cytoplasm)
   Genes: RP28_RS07495

88. Phosphatidylserine decarboxylase (n-C18:1) (PSD181), EC 4.1.1.65
   H+ + phosphatidylserine (dioctadec-11-enoyl, n-C18:1) → CO2 + phosphatidylethanolamine (dioctadec-11-enoyl, n-C18:1)  (cytoplasm)
   Genes: RP28_RS00390

89. Lysophospholipase L1 (2-acylglycerophosphotidate, n-C18:1) (LPLIPAL1A181), EC 3.1.1.5
   1-octadec-11-enoyl-sn-glycerol 3-phosphate + H2O → Glycerol 3-phosphate + H+ + octadecenoate (n-C18:1)  (cytoplasm)
   Genes: RP28_RS15035

90. anteisopentadecanoyl-glycerol-3-phosphate O-acyltransferase (G3PATAI15), EC 2.3.1.15
   fa4coa,Anteiso-C15:0 CoA Anteisopentadecanoyl-CoA + Glycerol 3-phosphate + H+ → 1-anteisopentadecanoyl-sn-glycerol 3-phosphate (12-methyl-tetradecanoyl, anteiso-C15) + CoA  (cytoplasm)
   Genes: RP28_RS18905 or (RP28_RS18080 and RP28_RS02945)

91. anteisopentadecanoyl-1-acylglycerol-3-phosphate O-acyltransferase (ACOAAGPATAI15), EC 2.3.1.51
   1-anteisopentadecanoyl-sn-glycerol 3-phosphate (12-methyl-tetradecanoyl, anteiso-C15) + fa4coa,Anteiso-C15:0 CoA Anteisopentadecanoyl-CoA → CoA + H+ + 1,2-dianteisopentadecanoyl-sn-glycerol 3-phosphate (12-methyl-tetradecanoyl, anteiso-C15)  (cytoplasm)
   Genes: RP28_RS18275

92. anteisopentadecanoyl-phosphatidate cytidylyltransferase (DASYNAI15), EC 2.7.7.41
   CTP + H+ + 1,2-dianteisopentadecanoyl-sn-glycerol 3-phosphate (12-methyl-tetradecanoyl, anteiso-C15) → CDP-1,2-dianteisopentadecanoylglycerol (12-methyl-tetradecanoyl, anteiso-C15) + Diphosphate  (cytoplasm)
   Genes: RP28_RS10270

93. anteisopentadecanoyl-CDPdiacylglycerolsn-glycerol-3-phosphate 3-phosphatidyltransferase (PGSAAI15), EC 2.7.8.5
   CDP-1,2-dianteisopentadecanoylglycerol (12-methyl-tetradecanoyl, anteiso-C15) + Glycerol 3-phosphate → CMP + H+ + Phosphatidylglycerophosphate (12-methyl-tetradecanoyl, anteiso-C15)  (cytoplasm)
   Genes: RP28_RS13475

94. anteisopentadecanoyl-Phosphatidylglycerophosphate phosphohydrolase (PGPPAI15), EC 3.1.3.27
   H2O + Phosphatidylglycerophosphate (12-methyl-tetradecanoyl, anteiso-C15) → Phosphatidylglycerol (12-methyl-tetradecanoyl, anteiso-C15) + phosphate  (cytoplasm)
   Genes: RP28_RS18535

95. anteisopentadecanoyl-CDPdiacylglycerol-serine O-phosphatidyltransferase (PSSAAI15), EC 2.7.8.8
   CDP-1,2-dianteisopentadecanoylglycerol (12-methyl-tetradecanoyl, anteiso-C15) + L-serine → CMP + H+ + Phosphatidylserine (12-methyl-tetradecanoyl, anteiso-C15)  (cytoplasm)
   Genes: RP28_RS07495

96. anteisopentadecanoyl-phosphatidylserine decarboxylase (PSDAI15), EC 4.1.1.65
   H+ + Phosphatidylserine (12-methyl-tetradecanoyl, anteiso-C15) → CO2 + Phosphatidylethanolamine (12-methyl-tetradecanoyl, anteiso-C15)  (cytoplasm)
   Genes: RP28_RS00390

97. anteisoheptadecanoyl-glycerol-3-phosphate O-acyltransferase (G3PATAI17), EC 2.3.1.15
   fa12coa,Anteiso-C17:0 CoA Anteisoheptadecanoyl-CoA + Glycerol 3-phosphate → 1-anteisoheptadecanoyl-sn-glycerol 3-phosphate (14-methyl-hexadecanoyl, anteiso-C17) + CoA  (cytoplasm)
   Genes: RP28_RS18905 or (RP28_RS02945 and RP28_RS18080)

98. anteisoheptadecanoyl-1-acylglycerol-3-phosphate O-acyltransferase (ACOAAGPATAI17), EC 2.3.1.51
   1-anteisoheptadecanoyl-sn-glycerol 3-phosphate (14-methyl-hexadecanoyl, anteiso-C17) + fa12coa,Anteiso-C17:0 CoA Anteisoheptadecanoyl-CoA → CoA + 1,2-dianteisoheptadecanoyl-sn-glycerol 3-phosphate (14-methyl-hexadecanoyl, anteiso-C17)  (cytoplasm)
   Genes: RP28_RS18275